Alanine, aspartate and glutamate metabolism - Campylobacter jejuni 4031
KEGG pathway cjx00250
Organism: Campylobacter jejuni 4031 (Prokaryotes > Bacteria > Campylobacterota > Campylobacter)
Derived from the reference map by orthology, which does not show that the pathway is active here.
Class: Metabolism > Amino acid metabolism

[Reactions]
L-Glutamate <=> Ammonia + 2-Oxoglutarate. L-Glutamate + NADP+ + H2O <=> 2-Oxoglutarate + Ammonia + NADPH + H+ (R00248, EC 1.4.1.13). Catalysed by glutamate synthase (NADPH) large chain: BN867_00070; glutamate synthase (NADPH) small chain: BN867_00080.
L-Glutamine + 2-Oxoglutarate => L-Glutamate. 2 L-Glutamate + NADP+ <=> L-Glutamine + 2-Oxoglutarate + NADPH + H+ (R00114, EC 1.4.1.13). Catalysed by glutamate synthase (NADPH) large chain: BN867_00070; glutamate synthase (NADPH) small chain: BN867_00080.
L-Glutamate => L-Glutamine. ATP + L-Glutamate + Ammonia <=> ADP + Orthophosphate + L-Glutamine (R00253, EC 6.3.1.2). Catalysed by glutamine synthetase: BN867_07150.
L-Glutamine => Ammonia + L-Glutamate. L-Glutamine + H2O <=> L-Glutamate + Ammonia (R00256, EC 3.5.1.2, 6.3.5.5). Catalysed by carbamoyl-phosphate synthase large subunit: BN867_02560; carbamoyl-phosphate synthase small subunit: BN867_14640; phosphoribosylformylglycinamidine synthase subunit PurQ / glutaminase: BN867_05270.
L-Glutamine => Carbamoyl phosphate. 2 ATP + L-Glutamine + HCO3- + H2O <=> 2 ADP + Orthophosphate + L-Glutamate + Carbamoyl phosphate (R00575, EC 6.3.5.5). Catalysed by carbamoyl-phosphate synthase large subunit: BN867_02560; carbamoyl-phosphate synthase small subunit: BN867_14640.
L-Glutamine => D-Glucosamine 6-phosphate. L-Glutamine + D-Fructose 6-phosphate <=> L-Glutamate + D-Glucosamine 6-phosphate (R00768, EC 2.6.1.16). Catalysed by glutamine---fructose-6-phosphate transaminase (isomerizing): BN867_13510.
L-Glutamine => 5-Phosphoribosylamine. 5-Phosphoribosylamine + Diphosphate + L-Glutamate <=> L-Glutamine + 5-Phospho-alpha-D-ribose 1-diphosphate + H2O (R01072, EC 2.4.2.14). Catalysed by amidophosphoribosyltransferase: BN867_01800.
(S)-1-Pyrroline-5-carboxylate <=> L-Glutamate. (S)-1-Pyrroline-5-carboxylate + NAD+ + 2 H2O <=> L-Glutamate + NADH + H+ (R00707, EC 1.2.1.88). Catalysed by RHH-type transcriptional regulator, proline utilization regulon repressor / proline dehydrogenase / delta 1-pyrroline-5-carboxylate dehydrogenase: BN867_14720.
(S)-1-Pyrroline-5-carboxylate <=> L-Glutamate. (S)-1-Pyrroline-5-carboxylate + NADP+ + 2 H2O <=> L-Glutamate + NADPH + H+ (R00708, EC 1.2.1.88). Catalysed by RHH-type transcriptional regulator, proline utilization regulon repressor / proline dehydrogenase / delta 1-pyrroline-5-carboxylate dehydrogenase: BN867_14720.
L-Aspartate <=> Oxaloacetate. L-Aspartate + 2-Oxoglutarate <=> Oxaloacetate + L-Glutamate (R00355, EC 2.6.1.1). Catalysed by aspartate aminotransferase: BN867_07630.
L-Asparagine => L-Aspartate. L-Asparagine + H2O <=> L-Aspartate + Ammonia (R00485, EC 3.5.1.1). Catalysed by L-asparaginase: BN867_00280.
L-Aspartate => Fumarate. L-Aspartate <=> Fumarate + Ammonia (R00490, EC 4.3.1.1). Catalysed by aspartate ammonia-lyase: BN867_00780.
L-Aspartate <=> D-Aspartate (R00491, EC 5.1.1.13). Catalysed by aspartate racemase: BN867_00760.
L-Aspartate => N6-(1,2-Dicarboxyethyl)-AMP. GTP + IMP + L-Aspartate <=> GDP + Orthophosphate + N6-(1,2-Dicarboxyethyl)-AMP (R01135, EC 6.3.4.4). Catalysed by adenylosuccinate synthase: BN867_14680.
N6-(1,2-Dicarboxyethyl)-AMP => Fumarate. N6-(1,2-Dicarboxyethyl)-AMP <=> Fumarate + AMP (R01083, EC 4.3.2.2). Catalysed by adenylosuccinate lyase: BN867_00220.
L-Aspartate => N-Carbamoyl-L-aspartate. Carbamoyl phosphate + L-Aspartate <=> Orthophosphate + N-Carbamoyl-L-aspartate (R01397, EC 2.1.3.2). Catalysed by aspartate carbamoyltransferase catalytic subunit: BN867_10900.
L-Aspartate => N-(L-Arginino)succinate. ATP + L-Citrulline + L-Aspartate <=> AMP + Diphosphate + N-(L-Arginino)succinate (R01954, EC 6.3.4.5). Catalysed by argininosuccinate synthase: BN867_06680.
N-(L-Arginino)succinate => Fumarate. N-(L-Arginino)succinate <=> Fumarate + L-Arginine (R01086, EC 4.3.2.1). Catalysed by argininosuccinate lyase: BN867_09170.

[Compounds on the reference map, across all species]
Ammonia; Pyruvate; L-Glutamate; 2-Oxoglutarate; Oxaloacetate; L-Alanine; Succinate; L-Aspartate; L-Glutamine; Fumarate; L-Asparagine; Citrate; Carbamoyl phosphate; Succinate semialdehyde; 4-Aminobutanoate; D-Glucosamine 6-phosphate; D-Aspartate; N-Carbamoyl-L-aspartate; 2-Oxoglutaramate; N-Acetyl-L-aspartate; 2-Oxosuccinamate; 5-Phosphoribosylamine; N-(L-Arginino)succinate; N6-(1,2-Dicarboxyethyl)-AMP; (S)-1-Pyrroline-5-carboxylate; N-Acetylaspartylglutamate; beta-Citryl-L-glutamate; N-Acetylaspartylglutamylglutamate

[Related pathways]
Glycolysis / Gluconeogenesis; Citrate cycle (TCA cycle); Arginine biosynthesis; Purine metabolism; Pyrimidine metabolism; Glycine, serine and threonine metabolism; Monobactam biosynthesis; Lysine biosynthesis; Arginine and proline metabolism; Histidine metabolism; beta-Alanine metabolism; Cyanoamino acid metabolism; D-Amino acid metabolism; Glutathione metabolism; Amino sugar and nucleotide sugar metabolism; Pyruvate metabolism; Glyoxylate and dicarboxylate metabolism; Butanoate metabolism; C5-Branched dibasic acid metabolism; Nicotinate and nicotinamide metabolism; Pantothenate and CoA biosynthesis; Porphyrin metabolism; Nitrogen metabolism
